pyrimidine deoxyribonucleosides degradation in an organism or community that the file does not name
Subsystem of sf301 (PaulineGHG/aucomana), a genome-scale metabolic model of an organism or community that the file does not name. It holds 3 reactions and 5 genes.

- H+ + 2'-deoxycytidine + H2O -> 2'-deoxyuridine + ammonium in the cytosol. cytidine/deoxycytidine deaminase, encoded by (SF2228) or (SF2606).
- phosphate + 2'-deoxyuridine <-> uracil + 2-deoxy-α-D-ribose 1-phosphate in the cytosol. uridine phosphorylase, encoded by (SF3909) or (SF4378).
- phosphate + thymidine <-> 2-deoxy-α-D-ribose 1-phosphate + thymine in the cytosol. thymidine phosphorylase, encoded by SF4414.

Genes: SF2228, SF2606, SF4414, SF3909, SF4378